Valine, leucine and isoleucine biosynthesis in Corallococcus coralloides (strain ATCC 25202 / DSM 2259 / NBRC 100086 / M2)
Subsystem of Path2Models BMID000000141142, a genome-scale metabolic model of Corallococcus coralloides (strain ATCC 25202 / DSM 2259 / NBRC 100086 / M2). It holds 10 reactions and 5 genes.
The model assigns no subsystems; reactions are grouped by the KEGG pathway of their KEGG reaction, so a group may be only a fragment of its pathway. Arrows are two-way because the pipeline did not curate directions.

1. L-Valine:pyruvate aminotransferase (MNXR5342_i), EC 2.6.1.66
   3-methyl-2-oxobutanoate + L-alanine zwitterion <=> L-valine zwitterion + pyruvate  (intracellular)
   Genes: COCOR_01661 or COCOR_05070
   KEGG R01215

2. pyruvate:2-oxobutanoate acetaldehydetransferase (decarboxylating) (MNXR385_i), EC 2.2.1.6, 4.1.3.18
   H(+) + 2-oxobutanoate + pyruvate <=> (S)-2-hydroxy-2-ethyl-3-oxobutanoate + CO(2)  (intracellular)
   Genes: COCOR_02279 or COCOR_03787
   KEGG R08648

3. pyruvate:pyruvate acetaldehydetransferase (decarboxylating) (MNXR392_i), EC 2.2.1.6, 4.1.3.18
   H(+) + 2 pyruvate <=> CO(2) + 2-acetyllactate  (intracellular)
   Genes: COCOR_02279 or COCOR_03787
   KEGG R00006, R00226

4. L-Valine:2-oxoglutarate aminotransferase (MNXR32586_i), EC 2.6.1.42, 2.6.1.6
   3-methyl-2-oxobutanoate + L-glutamate <=> L-valine zwitterion + 2-oxoglutarate  (intracellular)
   Genes: COCOR_01661 or COCOR_05070
   KEGG R01214

5. L-Isoleucine:2-oxoglutarate aminotransferase (MNXR31743_i), EC 2.6.1.42, 2.6.1.67
   2-oxoglutarate + L-isoleucine zwitterion <=> (S)-3-methyl-2-oxovalerate + L-glutamate  (intracellular)
   Genes: COCOR_01661 or COCOR_05070
   KEGG R02199

6. L-Isoleucine:NAD+ oxidoreductase(deaminating) (MNXR14982_i), EC 1.4.1.9
   H2O + L-isoleucine zwitterion + NAD(+) <=> H(+) + NADH(2-) + NH4(+) + (S)-3-methyl-2-oxovalerate  (intracellular)
   Genes: COCOR_01661 or COCOR_05070
   KEGG R02196

7. L-leucine:NAD+ oxidoreductase (deaminating) (MNXR5732_i), EC 1.4.1.9
   H(+) + NADH(2-) + NH4(+) + 4-methyl-2-oxopentanoate <=> L-leucine zwitterion + H2O + NAD(+)  (intracellular)
   Genes: COCOR_01661 or COCOR_05070
   KEGG R01088

8. L-Leucine:2-oxoglutarate aminotransferase (MNXR31792_i), EC 2.6.1.42, 2.6.1.6, 2.6.1.67
   4-methyl-2-oxopentanoate + L-glutamate <=> L-leucine zwitterion + 2-oxoglutarate  (intracellular)
   Genes: COCOR_01661 or COCOR_05070
   KEGG R01090

9. L-Valine:NAD+ oxidoreductase(deaminating) (MNXR14818_i), EC 1.4.1.23, 1.4.1.9
   H(+) + NADH(2-) + NH4(+) + 3-methyl-2-oxobutanoate <=> L-valine zwitterion + H2O + NAD(+)  (intracellular)
   Genes: COCOR_01661 or COCOR_05070
   KEGG R01434

10. L-threonine ammonia-lyase (2-oxobutanoate-forming) (MNXR5058_i), EC 4.3.1.19
   NH4(+) + 2-oxobutanoate <=> L-threonine zwitterion  (intracellular)
   Genes: COCOR_06399
   KEGG R00996